One subsystem of AGORA2 Prevotella bivia JCVIHMP010, a genome-scale metabolic model of Prevotella bivia JCVIHMP010, version 2.01: 9 reactions and 1 gene.
Reactions are grouped by the subsystem they have in other AGORA2 strains.

- ATP + Cobinamide + H+ <-> Adenosyl cobinamide + triphosphate(5-) in the cytoplasm. Cobinamide adenyltransferase (EC 2.5.1.17), no gene assigned.
- Adenosyl cobinamide + ATP -> Adenosyl cobinamide phosphate + ADP + H+ in the cytoplasm. Adenosyl cobinamide kinase (EC 2.7.1.156), no gene assigned.
- Adenosyl cobinamide phosphate + GTP + H+ -> Adenosine-GDP-cobinamide + Diphosphate in the cytoplasm. Adenosyl cobinamide phosphate guanyltransferase (EC 2.7.1.156), no gene assigned.
- Adenosine-GDP-cobinamide + N1-(alpha-D-ribosyl)-5,6-dimethylbenzimidazole -> Adenosylcobalamin + GMP + H+ in the cytoplasm. Adenosylcobalamin 5-phosphate synthase (EC 3.1.3.73), no gene assigned.
- 2 S-Adenosyl-L-methionine + Coproporphyrinogen III -> 2 CO2 + 2 5-Deoxyadenosine + 2 L-methionine + Protoporphyrinogen IX in the cytoplasm. Oxygen Independent coproporphyrinogen-III oxidase (EC 1.3.99.22), encoded by HMPREF0648_RS10205.
- N1-(5-Phospho-alpha-D-ribosyl)-5,6-dimethylbenzimidazole + H2O -> phosphate + N1-(alpha-D-ribosyl)-5,6-dimethylbenzimidazole in the cytoplasm. alpha-ribazole 5-phosphate phosphatase (EC 3.1.3.-), no gene assigned.
- 2 S-Adenosyl-L-methionine + Uroporphyrinogen III -> 2 S-Adenosyl-L-homocysteine + dihydrosirohydrochlorin + H+ in the cytoplasm. uroporphyrinogen methyltransferase (EC 2.1.1.107), no gene assigned.
- dihydrosirohydrochlorin + NAD+ -> H+ + NADH + sirohydrochlorin in the cytoplasm. sirohydrochlorin dehydrogenase (NAD) (EC 1.3.1.76, 2.1.1.107), no gene assigned.
- Fe2+ + sirohydrochlorin -> 3 H+ + Siroheme in the cytoplasm. sirohydrochlorin ferrochelatase (EC 2.1.1.107, 1.3.1.76, 4.99.1.4), no gene assigned.

Subsystem: Vitamin B12 metabolism